One subsystem of Lreu_refined (Lactobacillus_reuteri_MM41A_GEM), a genome-scale metabolic model of Limosilactobacillus reuteri: 3 reactions and 5 genes.
The model file names no subsystems; reactions are grouped by the subsystem or pathway that their identifiers have in BiGG, VMH, KEGG or MetaCyc, so a group may be only a fragment of its pathway.

- AMP + Inorganic triphosphate ⇌ ADP + Diphosphate in the cytosol. Adenylate kinase (Inorganic triphosphate) (EC 2.7.4.3), encoded by MBLCLPDI_01614.
- ATP + Ammonium + UTP → ADP + CTP + 2 H+ + Phosphate in the cytosol. CTP synthase  NH3 (EC 6.3.4.2), encoded by MBLCLPDI_00248 or MBLCLPDI_02105.
- (S)-Dihydroorotate + NAD+ ⇌ H+ + NADH + Orotate in the cytosol. Dihydoorotic acid dehydrogenase NAD, encoded by check_rea_notes_for_genes_missing and MBLCLPDI_00131.

Subsystem: Nucleotide Metabolism